One subsystem of 412418.11 (emmamglass/PATHGENN), a genome-scale metabolic model of Borrelia recurrentis A1: 3 reactions.
The model file names no subsystems; reactions are grouped by the subsystem or pathway that their identifiers have in BiGG, VMH, KEGG or MetaCyc, so a group may be only a fragment of its pathway.

1. 1,2-Benzenediol:oxygen oxidoreductase, EC 1.10.3.1
   2 L-Tyrosine + O2 => 2 L-Dopa  (cytosol)

2. 3,4-Dihydroxy-L-Phenylalanine:Oxygen Oxidoreductase, EC 1.10.3.1
   O2 + 2 L-Dopa => 2 Dopaquinone + 2 H2O  (cytosol)

3. 4-Hydroxyphenylpyruvate:oxygen oxidoreductase (decarboxylating), EC 1.2.3.13
   2 p-hydroxyphenylpyruvate + O2 => 2 4-Hydroxyphenylacetate + 2 CO2  (cytosol)

Subsystem: Tyrosine metabolism